Path2Models BMID000000141584: Methane metabolism
Organism: Bacillus thuringiensis subsp. finitimus (strain YBT-020)
24 reactions and 46 genes.
The model assigns no subsystems; reactions are grouped by the KEGG pathway of their KEGG reaction, so a group may be only a fragment of its pathway. Arrows are two-way because the pipeline did not curate directions.

1. D-fructose-1,6-bisphosphate D-glyceraldehyde-3-phosphate-lyase (glycerone-phosphate-forming) (MNXR2184_i), EC 4.1.2.13
   D-fructofuranose 1,6-bisphosphate(4-) <-> D-glyceraldehyde 3-phosphate + glycerone phosphate  (intracellular)
   Genes: YBT020_04865 or YBT020_26615
   KEGG R01068, R01070

2. ATP:glycerone phosphotransferase (MNXR1537_i), EC 2.7.1.29
   H(+) + ADP + glycerone phosphate <-> ATP + glycerone  (intracellular)
   Genes: YBT020_05095 or YBT020_05105
   KEGG R01011

3. ATP:D-fructose-6-phosphate 1-phosphotransferase (MNXR39694_i), EC 2.7.1.11
   H(+) + D-fructofuranose 1,6-bisphosphate(4-) + ADP <-> ATP + beta-D-fructofuranose 6-phosphate(2-)  (intracellular)
   Genes: YBT020_22615 or YBT020_04865 or YBT020_24620 or YBT020_26600
   KEGG R00756, R04779

4. D-Fructose-1,6-bisphosphate 1-phosphohydrolase (MNXR39683_i), EC 3.1.3.11
   H2O + D-fructofuranose 1,6-bisphosphate(4-) <-> beta-D-fructofuranose 6-phosphate(2-) + phosphate  (intracellular)
   Genes: YBT020_04865 or YBT020_24620 or YBT020_26600 or YBT020_22615
   KEGG R00762, R04780

5. 3-Phosphoserine:2-oxoglutarate aminotransferase (MNXR32268_i), EC 2.6.1.52
   2-oxoglutarate + O-phospho-L-serine <-> 3-phospho-hydroxypyruvate + L-glutamate  (intracellular)
   Genes: YBT020_16115
   KEGG R04173

6. 3-Phospho-D-glycerate:NAD+ 2-oxidoreductase (MNXR4184_i), EC 1.1.1.95
   H(+) + NADH(2-) + 3-phospho-hydroxypyruvate <-> 3-phospho-D-glycerate + NAD(+)  (intracellular)
   Genes: YBT020_16110
   KEGG R01513

7. 2-Phospho-D-glycerate 2,3-phosphomutase (MNXR4195_i), EC 5.4.2.1, 5.4.2.4
   3-phospho-D-glycerate <-> 2-phospho-D-glycerate  (intracellular)
   Genes: YBT020_09155 or YBT020_10605 or YBT020_10765 or YBT020_12590 or YBT020_17090 or YBT020_18345 or YBT020_24670 or YBT020_25360
   KEGG R01518

8. 2-phospho-D-glycerate hydro-lyase (phosphoenolpyruvate-forming) (MNXR1898_i), EC 4.2.1.11
   H2O + phosphoenolpyruvate <-> 2-phospho-D-glycerate  (intracellular)
   Genes: YBT020_25355
   KEGG R00658

9. (S)-malate:NAD+ oxidoreductase (MNXR3464_i), EC 1.1.1.299, 1.1.1.37, 1.1.1.38
   H(+) + NADH(2-) + oxaloacetate <-> NAD(+) + (S)-malate  (intracellular)
   Genes: YBT020_22580
   KEGG R00342

10. Formate:NAD+ oxidoreductase (MNXR2200_i), EC 1.2.1.2
   formate + NAD(+) <-> NADH(2-) + CO(2)  (intracellular)
   Genes: YBT020_03215 or YBT020_17500
   KEGG R00519

11. pyruvate:ferredoxin 2-oxidoreductase (CoA-acetylating) (MNXR56605_i), EC 1.2.7.-, 1.2.7.1
   H(+) + CO(2) + reduced ferredoxin + acetyl-CoA(4-) <-> CoA + oxidized ferredoxin + pyruvate  (intracellular)
   Genes: YBT020_02785 or YBT020_13840 or YBT020_13845 or YBT020_13850 or YBT020_13855 or YBT020_19510 or YBT020_19515 or YBT020_19520 or YBT020_19525 or YBT020_20510
   KEGG R01196

12. ATP:pyruvate,water phosphotransferase (MNXR4414_i), EC 2.7.9.2
   H2O + pyruvate + ATP <-> 2 H(+) + AMP + phosphoenolpyruvate + phosphate  (intracellular)
   Genes: YBT020_15445 or YBT020_16405 or YBT020_22610
   KEGG R00199

13. phosphate:oxaloacetate carboxy-lyase (adding phosphate;phosphoenolpyruvate-forming) (MNXR4381_i), EC 4.1.1.31
   H(+) + oxaloacetate + phosphate <-> CO(2) + H2O + phosphoenolpyruvate  (intracellular)
   Genes: YBT020_23495
   KEGG R00345

14. formate:NADP+ oxidoreductase (MNXR6148_i), EC 1.2.1.2, 1.2.1.43
   formate + NADP(+) <-> CO(2) + NADPH  (intracellular)
   Genes: YBT020_03215 or YBT020_17500
   KEGG R00134

15. S-(hydroxymethyl)glutathione dehydrogenase (MNXR2062_i), EC 1.-.-.-, 1.1.1.284
   H(+) + NADH(2-) + S-formylglutathionate(1-) <-> S-(hydroxymethyl)glutathione(1-) + NAD(+)  (intracellular)
   Genes: YBT020_15475
   KEGG R06983

16. methanol:NAD+ oxidoreductase (MNXR640_i), EC 1.1.1.244
   H(+) + NADH(2-) + formaldehyde <-> methanol + NAD(+)  (intracellular)
   Genes: YBT020_04520 or YBT020_06435 or YBT020_15050
   KEGG R00605

17. Methanol:oxygen oxidereductase (MNXR10335_i), EC 1.1.3.13
   hydrogen peroxide + formaldehyde <-> methanol + dioxygen  (intracellular)
   Genes: YBT020_04520 or YBT020_06435 or YBT020_15050
   KEGG R00608

18. methanol:ferricytochrome-c oxidoreductase (MNXR14745_i), EC 1.1.2.7
   2 H(+) + 2 ferrocytochrome c + formaldehyde <-> methanol + 2 ferricytochrome c  (intracellular)
   Genes: YBT020_04520 or YBT020_06435 or YBT020_15050
   KEGG R01146

19. acetyl-CoA:phosphate acetyltransferase (MNXR4502_i), EC 2.3.1.8
   CoA + acetyl phosphate(2-) <-> acetyl-CoA(4-) + phosphate  (intracellular)
   Genes: YBT020_26865
   KEGG R00230

20. Acetate:CoA ligase (AMP-forming) (MNXR453_i), EC 6.2.1.1
   diphosphate(3-) + AMP + acetyl-CoA(4-) <-> CoA + acetate + ATP  (intracellular)
   Genes: YBT020_12720 or YBT020_22855 or YBT020_22950
   KEGG R00235

21. ATP:acetate phosphotransferase (MNXR390_i), EC 2.7.2.1, 2.7.2.15
   acetyl phosphate(2-) + ADP <-> acetate + ATP  (intracellular)
   Genes: YBT020_22815
   KEGG R00315

22. 5,10-Methylenetetrahydrofolate:glycine hydroxymethyltransferase (MNXR2619_i), EC 2.1.2.1
   (6R)-5,10-methylenetetrahydrofolate + H2O + glycine <-> L-serine + (6S)-5,6,7,8-tetrahydrofolate  (intracellular)
   Genes: YBT020_26505 or YBT020_20855
   KEGG R00945

23. 5,10-methylenetetrahydromethanopterin:glycine hydroxymethyltransferase (MNXR18595_i), EC 2.1.2.-, 2.1.2.1
   H2O + glycine + 5,10-methylenetetrahydromethanopterin(3-) <-> L-serine + 5,6,7,8-tetrahydromethanopterin(3-)  (intracellular)
   Genes: YBT020_26505
   KEGG R09099

24. L-Serine:glyoxylate aminotransferase (MNXR5465_i), EC 2.6.1.45
   L-serine + glyoxylate <-> glycine + 3-hydroxypyruvate  (intracellular)
   Genes: YBT020_26505
   KEGG R00588